One subsystem of Lactobacillus gasseri 202-4 (Tjmoutinho/Lactobacillus), a genome-scale metabolic model of Lactobacillus gasseri: 7 reactions and 7 genes.
The model file names no subsystems; reactions are grouped by the subsystem or pathway that their identifiers have in BiGG, VMH, KEGG or MetaCyc, so a group may be only a fragment of its pathway.

1. D-xylose aldose-ketose-isomerase, EC 5.3.1.5
   Xylose ⇌ D-Lyxulose  (cytosol)
   Genes: 630527_._3_._peg_._1124

2. UTP:alpha-D-glucose-1-phosphate uridylyltransferase, EC 2.7.7.9
   UTP + Glucose-1-phosphate ⇌ PPi + UDP-glucose  (cytosol)
   Genes: 630527_._3_._peg_._530

3. rxn05122, EC 3.2.1.67
   H2O + Digalacturonate ⇌ 2 D-Galacturonate  (cytosol)
   Genes: 630527_._3_._peg_._364

4. L-ribulose-5-phosphate 3-epimerase, EC 5.-.-.-, 5.1.3.1, 5.1.3.22
   L-ribulose-5-phosphate ⇌ L-Xylulose 5-phosphate  (cytosol)
   Genes: 630527_._3_._peg_._707

5. L-Arabitol:NADP+ 1-oxidoreductase, EC 1.1.1.21
   NADP + L-Lyxitol ⇌ NADPH + H+ + L-Arabinose  (cytosol)
   Genes: 630527_._3_._peg_._398

6. L-Arabinose aldose-ketose-isomerase, EC 5.3.1.4
   L-Arabinose ⇌ L-Ribulose  (cytosol)
   Genes: 630527_._3_._peg_._1118

7. L-xylulose 1-phosphate glycolaldehyde-lyase (glycerone-phosphate-forming), EC 4.1.2.19
   L-Xylulose 1-phosphate ⇌ Glycerone-phosphate + Glycolaldehyde  (cytosol)
   Genes: 630527_._3_._peg_._1369

Subsystem: Pentose and glucuronate interconversions